Sphingomonas sp. Leaf257 (dtriadis/ModelSEEDpy): Folate biosynthesis
Organism: Sphingomonas sp. Leaf257
16 reactions and 17 genes.
The model file names no subsystems; reactions are grouped by the subsystem or pathway that their identifiers have in BiGG, VMH, KEGG or MetaCyc, so a group may be only a fragment of its pathway.

1. chorismate:L-glutamine aminotransferase (rxn01257_c0), EC 2.6.1.85
   L-Glutamine + Chorismate <=> L-Glutamate + ADC  (cytosol)
   Genes: ASF14_RS14100 and ASF14_RS17485

2. 7,8-dihydropteroate:L-glutamate ligase (ADP-forming) (rxn01603_c0), EC 6.3.2.12, 6.3.2.17
   ATP + L-Glutamate + Dihydropteroate => ADP + Phosphate + H+ + Dihydrofolate  (cytosol)
   Genes: ASF14_RS11440 and ASF14_RS11440

3. Tetrahydrofolate:L-glutamate gamma-ligase (ADP-forming) (rxn00689_c0), EC 6.3.2.17
   ATP + L-Glutamate + Tetrahydrofolate => ADP + Phosphate + H+ + THF-L-glutamate  (cytosol)
   Genes: ASF14_RS11440

4. 4-amino-4-deoxychorismate pyruvate-lyase (rxn03841_c0), EC 4.1.3.38
   ADC => Pyruvate + H+ + ABEE  (cytosol)
   Genes: ASF14_RS14100

5. 2-amino-4-hydroxy-6-hydroxymethyl-7,8-dihydropteridine-diphosphate:4-aminobenzoate 2-amino-4-hydroxydihydropteridine-6-methenyltransferase (rxn02201_c0), EC 2.5.1.15
   ABEE + 2-Amino-4-hydroxy-6-hydroxymethyl-7-8-dihydropteridinediphosphate => PPi + H+ + Dihydropteroate  (cytosol)
   Genes: ASF14_RS13280 or ASF14_RS03975

6. 2-amino-4-hydroxy-6-hydroxymethyl-7,8-dihydropteridine:4-aminobenzoate 2-amino-4-hydroxydihydropteridine-6-methenyltransferase (rxn02200_c0), EC 2.5.1.15
   ABEE + 6-hydroxymethyl dihydropterin <=> H2O + Dihydropteroate  (cytosol)
   Genes: ASF14_RS13280 or ASF14_RS03975

7. GTP 8,9-hydrolase (rxn00302_c0), EC 3.5.4.16
   H2O + GTP => Formamidopyrimidine nucleoside triphosphate  (cytosol)
   Genes: ASF14_RS08695

8. formamidopyrimidine nucleoside triphosphate amidohydrolase (rxn03419_c0), EC 3.5.4.16
   H2O + Formamidopyrimidine nucleoside triphosphate <=> Formate + H+ + 2,5-Diaminopyrimidine nucleoside triphosphate  (cytosol)
   Genes: ASF14_RS08695

9. 2,5-Diaminopyrimidine nucleoside triphosphate mutase (rxn03421_c0), EC 3.5.4.16
   2,5-Diaminopyrimidine nucleoside triphosphate <=> 2,5-Diamino-6-(5'-triphosphoryl-3',4'-trihydroxy-2'-oxopentyl)- amino-4-oxopyrimidine  (cytosol)
   Genes: ASF14_RS08695

10. 2-Amino-4-hydroxy-6-(erythro-1,2,3-trihydroxypropyl) dihydropteridine triphosphate hydrolase (rxn03174_c0), EC 3.5.4.16
   2,5-Diamino-6-(5'-triphosphoryl-3',4'-trihydroxy-2'-oxopentyl)- amino-4-oxopyrimidine => H2O + 7,8-Dihydroneopterin 3'-triphosphate  (cytosol)
   Genes: ASF14_RS08695

11. 2-Amino-4-hydroxy-6-(erythro-1,2,3-trihydroxypropyl) dihydropteridine triphosphate phosphohydrolase (alkaline optimum) (rxn03167_c0), EC 3.1.3.1
   3 H2O + 7,8-Dihydroneopterin 3'-triphosphate => 3 Phosphate + 3 H+ + Dihydroneopterin  (cytosol)
   Genes: ASF14_RS09110 or ASF14_RS10365 or ASF14_RS10935 or ASF14_RS15090 or ASF14_RS21130 or ASF14_RS08420

12. 2-amino-4-hydroxy-6-(D-erythro-1,2,3-trihydroxypropyl)-7,8-dihydropteridine glycolaldehyde-lyase (rxn02504_c0), EC 4.1.2.25
   Dihydroneopterin <=> Glycolaldehyde + 6-hydroxymethyl dihydropterin  (cytosol)
   Genes: ASF14_RS01495 or ASF14_RS08685

13. ATP:2-amino-4-hydroxy-6-hydroxymethyl-7,8-dihydropteridine 6'-pyrophosphotransferase (rxn02503_c0), EC 2.7.6.3
   ATP + 6-hydroxymethyl dihydropterin => AMP + H+ + 2-Amino-4-hydroxy-6-hydroxymethyl-7-8-dihydropteridinediphosphate  (cytosol)
   Genes: ASF14_RS03975

14. 7-aminomethyl-7-carbaguanine:NADP+ oxidoreductase (rxn07436_c0), EC 1.7.1.13
   2 NADP + Base Q <=> 2 NADPH + 3 H+ + 7-Cyano-7-deazaguanine  (cytosol)
   Genes: ASF14_RS14865

15. 6-carboxy-5,6,7,8-tetrahydropterin ammonia-lyase (rxn39964_c0), EC 4.3.99.3
   H+ + 2-amino-4-oxo-3,4,5,6,7,8-hexahydropteridine-6-carboxylate => NH3 + 2-amino-4-oxo-4,7-dihydro-3H-pyrrolo[2,3-d]pyrimidine-5-carboxylate  (cytosol)
   Genes: ASF14_RS03665

16. 7-carboxy-7-carbaguanine:ammonia ligase (ADP-forming) (rxn16824_c0), EC 6.3.4.20
   ATP + NH3 + 2-amino-4-oxo-4,7-dihydro-3H-pyrrolo[2,3-d]pyrimidine-5-carboxylate => H2O + ADP + Phosphate + H+ + 7-Cyano-7-deazaguanine  (cytosol)
   Genes: ASF14_RS03660